# Cardiolipin Biosynthesis CL(a-13:0/a-15:0/a-21:0/a-17:0) (SMP0044042, PW044946)

Organism: Homo sapiens
Category: Disease

## Summary
Cardiolipin (CL) is an important component of the inner mitochondrial membrane where it constitutes about 20% of the total lipid composition. It is essential for the optimal function of numerous enzymes that are involved in mitochondrial energy metabolism. (Wikipedia) Cardiolipin biosynthesis occurs mainly in the mitochondria, but there also exists an alternative synthesis route for CDP-diacylglycerol that takes place in the endoplasmic reticulum. This second route may supplement this pathway. All membrane-localized enzymes are coloured dark green in the image. First, dihydroxyacetone phosphate (or glycerone phosphate) from glycolysis is used by the cytosolic enzyme glycerol-3-phosphate dehydrogenase [NAD(+)] to synthesize sn-glycerol 3-phosphate. Second, the mitochondrial outer membrane enzyme glycerol-3-phosphate acyltransferase esterifies an acyl-group to the sn-1 position of sn-glycerol 3-phosphate to form 1-acyl-sn-glycerol 3-phosphate (lysophosphatidic acid or LPA). Third, the enzyme 1-acyl-sn-glycerol-3-phosphate acyltransferase converts LPA into phosphatidic acid (PA or 1,2-diacyl-sn-glycerol 3-phosphate) by esterifying an acyl-group to the sn-2 position of the glycerol backbone. PA is then transferred to the inner mitochondrial membrane to continue cardiolipin synthesis. Fourth, magnesium-dependent phosphatidate cytidylyltransferase catalyzes the conversion of PA into CDP-diacylglycerol. Fifth, CDP-diacylglycerol--glycerol-3-phosphate 3-phosphatidyltransferase synthesizes phosphatidylglycerophosphate (PGP). Sixth, phosphatidylglycerophosphatase and protein-tyrosine phosphatase dephosphorylates PGP to form phosphatidylglycerol (PG). Last, cardiolipin synthase catalyzes the synthesis of cardiolipin by transferring a phosphatidyl group from a second CDP-diacylglycerol to PG. It requires a divalent metal cation cofactor. Newly synthesized cardiolipins undergo remodeling, a process carried out by the enzyme tafazzin. A mutated tafazzin gene disrupts this post-synthetic remodeling and causes Barth syndrome (BTHS), an X-linked human disease (PMID: 16973164). BTHS patients seem to lack acyl specificity and consequently, many potential cardiolipin species can exist (PMID: 16226238).

## Reactions
1. NADH + Dihydroxyacetone phosphate + Hydrogen Ion => NAD + Glycerol 3-phosphate; catalyst: Glycerol-3-phosphate dehydrogenase [NAD(+)], cytoplasmic (GPD1)
2. Anteisotridecanoyl-CoA + Glycerol 3-phosphate => Coenzyme A + LPA(a-13:0/0:0); catalyst: Glycerol-3-phosphate acyltransferase 1, mitochondrial (GPAM)
3. Anteisopentadecanoyl-CoA + LPA(a-13:0/0:0) => Coenzyme A + PA(a-13:0/a-15:0); catalyst: 1-acyl-sn-glycerol-3-phosphate acyltransferase epsilon (AGPAT5)
4. Cytidine triphosphate + PA(a-13:0/a-15:0) => CDP-DG(a-13:0/a-15:0) + Pyrophosphate; catalyst: Phosphatidate cytidylyltransferase 2 (CDS2); EC 2.7.7.41
5. CDP-DG(a-13:0/a-15:0) + Glycerol 3-phosphate => Cytidine monophosphate + PGP(a-13:0/a-15:0); catalyst: CDP-diacylglycerol--glycerol-3-phosphate 3-phosphatidyltransferase, mitochondrial (PGS1); EC 2.7.8.5
6. Water + PGP(a-13:0/a-15:0) => PG(a-13:0/a-15:0) + Phosphate; catalyst: Phosphatidylglycerophosphatase and protein-tyrosine phosphatase 1 (PTPMT1)
7. PG(a-13:0/a-15:0) + CDP-DG(a-21:0/a-17:0) => Cytidine monophosphate + CL(a-13:0/a-15:0/a-21:0/a-17:0); catalyst: Cardiolipin synthase (CRLS1)

## Linked pathways
Glycolysis via Dihydroxyacetone phosphate

## Proteins
Phosphatidate cytidylyltransferase 2 (CDS2, O95674); Cardiolipin synthase (CRLS1, Q9UJA2); CDP-diacylglycerol--glycerol-3-phosphate 3-phosphatidyltransferase, mitochondrial (PGS1, Q32NB8); Glycerol-3-phosphate acyltransferase 1, mitochondrial (GPAM, Q9HCL2); Glycerol-3-phosphate dehydrogenase [NAD(+)], cytoplasmic (GPD1, P21695); Phosphatidylglycerophosphatase and protein-tyrosine phosphatase 1 (PTPMT1, Q8WUK0); 1-acyl-sn-glycerol-3-phosphate acyltransferase epsilon (AGPAT5, Q9NUQ2)

## Metabolites
Anteisopentadecanoyl-CoA; Anteisotridecanoyl-CoA; CDP-DG(a-13:0/a-15:0); CDP-DG(a-21:0/a-17:0); CL(a-13:0/a-15:0/a-21:0/a-17:0); Coenzyme A; Cytidine monophosphate; Cytidine triphosphate; Dihydroxyacetone phosphate; Glycerol 3-phosphate; Hydrogen Ion; LPA(a-13:0/0:0); NAD; NADH; PA(a-13:0/a-15:0); PG(a-13:0/a-15:0); PGP(a-13:0/a-15:0); Phosphate; Pyrophosphate; Water

## References
PMID 16678169, PMID 21173190, PMID 22409430, PMID 18238778, PMID 16460752, PMID 24549054, PMID 7772607, PMID 14702039, PMID 17974005